BiGG (Jingyi-Cai/OptME): Alternate Carbon Metabolism (part 2 of 2)
Organism: an organism or community that the file does not name
300 reactions.
The model file names no subsystems; reactions are grouped by the subsystem or pathway that their identifiers have in BiGG, VMH, KEGG or MetaCyc, so a group may be only a fragment of its pathway.

reaction | equation | compartment | EC | gene rule | PMID
2-hydroxy-6-ketonona-2,4-dienedioic acid hydrolase | H2O + 2-Hydroxy-6-oxonona-2,4-diene-1,9-dioate => H+ + 2-Oxopent-4-enoate + Succinate | cytosol | 3.7.1.14 | - | -
2-hydroxy-6-ketonona-2,4-dienedioic acid hydrolase | H2O + 2-Hydroxy-6-oxonona-2,4-diene-1,9-dioate => 2 H+ + 2-Oxopent-4-enoate + Succinate | cytosol | 3.7.1.14 | - | -
2,3-dihydroxypheylpropionate 1,2-dioxygenase | 3-(2,3-Dihydroxyphenyl)propanoate + O2 => 2-Hydroxy-6-oxonona-2,4-diene-1,9-dioate | cytosol | 1.13.11.16 | - | -
Ribose 1-phosphokinase | ATP + Alpha-D-Ribose 1-phosphate => ADP + H+ + D-Ribose 1,5-bisphosphate | cytosol | - | - | -
Ribose-1,5-bisphosphokinase | ATP + D-Ribose 1,5-bisphosphate => ADP + 5-Phospho-alpha-D-ribose 1-diphosphate | cytosol | 2.7.4.23 | - | -
Alpha,alpha-trehalase (periplasm) | H2O + Trehalose => 2 D-Glucose | compartment p | 3.2.1.28 | - | -
UDPgalactose pyrophosphohydrolase | H2O + UDPgalactose => Alpha-D-Galactose 1-phosphate + 2 H+ + UMP | compartment p | 3.6.1.45 | - | -
D-galactose 1-phosphatase | Alpha-D-Galactose 1-phosphate + H2O => D-Galactose + Phosphate | compartment p | 3.1.3.94 | - | -
UDPglucose pyrophosphohydrolase | H2O + UDPglucose => D-Glucose 1-phosphate + 2 H+ + UMP | compartment p | 3.6.1.45, 3.6.1.8, 3.6.1.9 | - | -
2-dehydro-D-gluconate reductase (NADPH) | 2-Dehydro-D-gluconate + H+ + Nicotinamide adenine dinucleotide phosphate - reduced => D-Gluconate + Nicotinamide adenine dinucleotide phosphate | cytosol | 1.1.1.215 | - | -
1 3 beta glucan synthase | UDPglucose => 1 3 beta D Glucan + H+ + UDP | cytosol | - | - | -
1 6 beta glucan synthase | UDPglucose => 1 6 beta D Glucan + H+ + UDP | cytosol | - | - | -
2 deoxyglucose 6 phosphatase | 2 Deoxy D glucose 6 phosphate + H2O => 2 Deoxy D glucose + Phosphate | cytosol | 3.1.3.68 | - | -
Deoxyribokinase | ATP + Deoxyribose => 2-Deoxy-D-ribose 5-phosphate + ADP + H+ | cytosol | 2.7.1.15 | - | -
Deoxyribose-phosphate aldolase | 2-Deoxy-D-ribose 5-phosphate => Acetaldehyde + Glyceraldehyde 3-phosphate | cytosol | 4.1.2.4 | - | -
Phosphopentomutase 2 (deoxyribose) | 2-Deoxy-D-ribose 1-phosphate <=> 2-Deoxy-D-ribose 5-phosphate | cytosol | 5.4.2.7 | - | -
Endopolygalacturonase  extracellular | H2O + Pectin => D-Galacturonate | extracellular space | - | - | -
Glucan 1 4 alpha glucosidase  vacuole | Glycogen + H2O => D-Glucose | vacuole | - | - | -
L sorbitol dehydrogenase  L sorbose producing | Nicotinamide adenine dinucleotide + L Sorbitol => H+ + Nicotinamide adenine dinucleotide - reduced + L Sorbose | cytosol | 1.1.1.14 | - | -
D Tagatose 1 phosphate kinase | ATP + D-Tagatose-1-phosphate => ADP + H+ + D-Tagatose 1,6-biphosphate | cytosol | - | - | -
Salicin hydrolase | H2O + Salicin => 2-(Hydroxymethyl)phenol + D-Glucose | cytosol | 3.2.1.21 | - | -
Cellobiose hydrolase | Cellobiose 6 phosphate C12H21O14P => D-Glucose 6-phosphate + D-Glucose | cytosol | 3.2.1.86 | - | -
L-fucose isomerase | D Arabinose <=> D-Ribulose | cytosol | 5.3.1.3 | - | -
3,5-cyclic-nucleotide phosphodiesterase | Cyclic diguanosine monophosphate + H2O => 5-Phosphoguanylyl(3->5)guanosine + H+ | cytosol | - | - | -
DGC3D | 2-Deoxy-D-gluconate + Nicotinamide adenine dinucleotide => 3-Dehydro-2-deoxy-D-gluconate + H+ + Nicotinamide adenine dinucleotide - reduced | cytosol | 1.1.1.125 | - | -
Ketoinositol reductase | Myo-Inositol + Nicotinamide adenine dinucleotide phosphate <=> 2-Inosose + H+ + Nicotinamide adenine dinucleotide phosphate - reduced | cytosol | - | - | -
2-Inosose dehydratase | 2-Inosose => D-2,3-Diketo 4-deoxy-epi-inositol + H2O | cytosol | 4.2.1.44 | - | -
Acyl-CoA dehydrogenase (pentanoyl-CoA) | Flavin adenine dinucleotide oxidized + Pentanoyl-CoA <=> Flavin adenine dinucleotide reduced + Pent-2-enoyl-CoA | cytosol | - | - | -
3-methyl-2-oxopentanoate dehydrogenase (ferredoxin) | (S)-3-Methyl-2-oxopentanoate + Coenzyme A + Ferredoxin (oxidized form 4:2) => 2-Methylbutanoyl-CoA + CO2 + Ferredoxin (reduced form 4:2) + H+ | cytosol | - | - | -
6-phospho-beta-glucosidase | 6-Phospho-beta-D-glucosyl-(1,4)-D-glucose + H2O => D-Glucose 6-phosphate + D-Glucose | cytosol | - | - | -
1,3-propanediol dehydrogenase | 3-Hydroxypropanal + H+ + Nicotinamide adenine dinucleotide phosphate - reduced <=> 1,3-Propanediol + Nicotinamide adenine dinucleotide phosphate | cytosol | - | - | -
1-O-Methyl-Beta-D-glucuronidase | H2O + 1-O-methyl-Beta-D-glucuronate => D-Glucuronate + Methanol | cytosol | - | - | -
Glucuronate isomerase (D-glucuronate) | D-Glucuronate <=> D-Fructuronate | cytosol | 5.3.1.12 | - | -
Mannonate oxidoreductase | D-Mannonate + Nicotinamide adenine dinucleotide <=> D-Fructuronate + H+ + Nicotinamide adenine dinucleotide - reduced | cytosol | 1.1.1.57 | - | -
Alcohol dehydrogenase (methanol) | Methanol + Nicotinamide adenine dinucleotide <=> Formaldehyde + H+ + Nicotinamide adenine dinucleotide - reduced | cytosol | 1.1.1.244 | - | -
2-hydroxyethyldisulfide reductase | 2-hydroxyethyldisulfide + 2 Reduced glutathione => Oxidized glutathione + 2 Mercaptoethanol | cytosol | - | - | -
Phenylhydantoinase | Phenylhydantoin + H2O => Phenylureidoacetic acid | cytosol | - | - | -
NADPH-dependent curcumin reductase | Curcumin + H+ + Nicotinamide adenine dinucleotide phosphate - reduced => Dihydrocurcumin + Nicotinamide adenine dinucleotide phosphate | cytosol | - | - | -
NADPH-dependent dihydrocurcumin reductase | Dihydrocurcumin + H+ + Nicotinamide adenine dinucleotide phosphate - reduced => Nicotinamide adenine dinucleotide phosphate + Tetrahydrocurcumin | cytosol | - | - | -
Ribulose-5-Phosphate Phosphatase | H2O + D-Ribulose 5-phosphate => Phosphate + D-Ribulose | cytosol | - | - | -
D-fructose 1-phosphate phosphatase | D-Fructose 1-phosphate + H2O => D-Fructose + Phosphate | cytosol | - | - | -
3-Hydroxypropanal Dehydrogenase | 3-Hydroxypropanal + H2O + Nicotinamide adenine dinucleotide => 3-Hydroxypropanoate + 2 H+ + Nicotinamide adenine dinucleotide - reduced | cytosol | - | - | -
2-hydroxycyclohepta-1,4,6-triene-1-carboxyl-CoA thioesterase | 2-hydroxycyclohepta-1,4,6-triene-1-carboxyl-CoA + H2O => 2-hydroxycyclohepta-1,4,6-triene-1-carboxylate + Coenzyme A | cytosol | - | - | -
3-hydroxycinnamate hydroxylase | 3-hydroxycinnamic acid + H+ + Nicotinamide adenine dinucleotide - reduced + O2 => 2,3-dihydroxicinnamic acid + H2O + Nicotinamide adenine dinucleotide | cytosol | 1.14.13.127 | - | -
3-(3-hydroxy-phenyl)propionate hydroxylase | 3-(3-hydroxy-phenyl)propionate + H+ + Nicotinamide adenine dinucleotide - reduced + O2 => 3-(2,3-Dihydroxyphenyl)propanoate + H2O + Nicotinamide adenine dinucleotide | cytosol | 1.14.13.127 | - | -
Alpha-amylase | 1,4-alpha-D-glucan => Maltohexaose | cytosol | - | - | -
Arbutin 6-phosphate glucohydrolase | Arbutin 6-phosphate + H2O => D-Glucose 6-phosphate + Hydroquinone | cytosol | 3.2.1.86 | - | -
N-acetylmuramate 6-phosphate hydrolase | N-acetylmuramate 6-phosphate + H2O => N-Acetyl-D-glucosamine 6-phosphate + D-Lactate | cytosol | 4.2.1.126 | - | -
D lactate dehydrogenase  cytosolicmitochondrial | 2 Ferricytochrome c C42H52FeN8O6S2 [mitochondrion] + D-Lactate [cytosol] => 2 Ferrocytochrome c C42H53FeN8O6S2 [mitochondrion] + Pyruvate [cytosol] | several | - | - | -
Aldehyde dehydrogenase (phenylacetaldehyde, NAD) | H2O + Nicotinamide adenine dinucleotide + Phenylacetaldehyde <=> 2 H+ + Nicotinamide adenine dinucleotide - reduced + Phenylacetic acid | cytosol | 1.2.1.39, 1.2.1.5 | - | -
Phenylacetate-CoA ligase | ATP + Coenzyme A + Phenylacetic acid => AMP + Phenylacetyl-CoA + Diphosphate | cytosol | 6.2.1.30 | - | -
Ring 1,2-phenylacetyl-CoA epoxidase (NADPH) | H+ + Nicotinamide adenine dinucleotide phosphate - reduced + O2 + Phenylacetyl-CoA => H2O + Nicotinamide adenine dinucleotide phosphate + Ring 1,2-epoxyphenylacetyl-CoA | cytosol | - | - | -
Ring 1,2-epoxyphenylacetyl-CoA isomerase (oxepin-CoA forming) | Ring 1,2-epoxyphenylacetyl-CoA <=> 2-oxepin-2(3H)-ylideneacetyl-CoA | cytosol | - | - | -
Oxepin-CoA hydrolase/ 3-oxo-5,6-dehydrosuberyl-CoA semialdehyde dehydrogenase (NADP+) | 2-oxepin-2(3H)-ylideneacetyl-CoA + 2 H2O + Nicotinamide adenine dinucleotide phosphate => 3-oxo-5,6-dehydrosuberyl-CoA + 2 H+ + Nicotinamide adenine dinucleotide phosphate - reduced | cytosol | - | - | -
3-oxo-5,6-dehydrosuberyl-CoA thiolase | 3-oxo-5,6-dehydrosuberyl-CoA + Coenzyme A => 2,3-dehydroadipyl-CoA + Acetyl-CoA | cytosol | 2.3.1.223 | - | -
2,3-dehydroadipyl-CoA hydratase | 2,3-dehydroadipyl-CoA + H2O => (3S)-3-Hydroxyadipyl-CoA | cytosol | 4.2.1.17 | - | -
3-hydroxyadipyl-CoA dehydrogenase (NAD+) | (3S)-3-Hydroxyadipyl-CoA + Nicotinamide adenine dinucleotide <=> H+ + Nicotinamide adenine dinucleotide - reduced + 3-Oxoadipyl-CoA | cytosol | 1.1.1.157, 1.1.1.35 | - | -
Acetyl-CoA:butyrate-CoA transferase | Acetyl-CoA + Butyrate (n-C4:0) => Acetate + Butanoyl-CoA | cytosol | 2.8.3.8 | - | -
Fatty acid oxidation (Butanoyl-CoA ) | Butanoyl-CoA + Flavin adenine dinucleotide oxidized + H2O + Nicotinamide adenine dinucleotide => Acetoacetyl-CoA + Flavin adenine dinucleotide reduced + H+ + Nicotinamide adenine dinucleotide - reduced | cytosol | - | - | -
Acetyl-CoA:hexanoate-CoA transferase | Acetyl-CoA + Hexanoate (n-C6:0) => Acetate + Hexanoyl-CoA (n-C6:0CoA) | cytosol | 2.8.3.8 | - | -
Phenylacetyl-CoA thioesterase | H2O + Phenylacetyl-CoA => Coenzyme A + H+ + Phenylacetic acid | cytosol | - | - | -
Cytidine hydrolase | Cytidine + H2O => Cytosine + D-Ribose | cytosol | 3.2.2.3, 3.2.2.8 | - | -
2,3-diaminopropionate amonnia lyase | 2,3-diaminopropionate + H2O => 2 Ammonium + Pyruvate | cytosol | 4.3.1.15 | - | -
Dihydropteridine reductase (NADH) | 6,7-Dihydropteridine + 3 H+ + Nicotinamide adenine dinucleotide - reduced => Nicotinamide adenine dinucleotide + 5,6,7,8-tetrahydropteridine | cytosol | 1.5.1.34 | - | -
2,3 dioxo-L-gulonate reductase | 2,3-Dioxo-L-gulonate + H+ + Nicotinamide adenine dinucleotide - reduced => 3-Dehydro-L-gulonate + Nicotinamide adenine dinucleotide | cytosol | 1.1.1.130 | - | -
3-keto-L-gulonate kinase | 3-Dehydro-L-gulonate + ATP => 3-keto-L-gulonate-6-phosphate + ADP + H+ | cytosol | 2.7.1.53 | - | -
L-gulonate reductase | L-gulonate + Nicotinamide adenine dinucleotide <=> 3-Dehydro-L-gulonate + H+ + Nicotinamide adenine dinucleotide - reduced | cytosol | 1.1.1.380 | - | -
D(-)-tartrate dehydratase | D-tartrate => H2O + Oxaloacetate | cytosol | 4.2.1.81 | - | -
Beta-fructofuranosidase | H2O + Sucrose 6-phosphate => D-Fructose + D-Glucose 6-phosphate | cytosol | 3.2.1.26 | - | -
Fructose-1-phosphate kinase | ATP + D-Fructose 1-phosphate => ADP + D-Fructose 1,6-bisphosphate + H+ | cytosol | 2.7.1.56 | - | -
Fructoselysine 3-epimerase | Psicoselysine <=> Fructoselysine | cytosol | - | - | -
Fructoselysine Kinase | ATP + Fructoselysine => ADP + Fructoselysine Phosphate + H+ | cytosol | - | - | -
Glycerol-2-phosphate phosphatase | Glycerol 2-phosphate + H2O => Glycerol + Phosphate | cytosol | 3.1.3.19 | - | -
Glycerol 2-phosphate phosphatase (periplasmic) | Glycerol 2-phosphate + H2O => Glycerol + Phosphate | compartment p | 3.1.3.19 | - | -
L-galactonate oxidoreductase | L-Galactonate + Nicotinamide adenine dinucleotide => H+ + Nicotinamide adenine dinucleotide - reduced + D-Tagaturonate | cytosol | 1.1.1. | - | -
Galactonate dehydratase | D-Galactonate => 2-Dehydro-3-deoxy-D-galactonate + H2O | cytosol | 4.2.1.140, 4.2.1.6 | - | -
2-dehydro-3-deoxygalactonokinase | 2-Dehydro-3-deoxy-D-galactonate + ATP => 2-Dehydro-3-deoxy-D-galactonate 6-phosphate + ADP + H+ | cytosol | 2.7.1.178, 2.7.1.58 | - | -
A-galactosidase (melibiose) | H2O + Melibiose => D-Galactose + D-Glucose | cytosol | 3.2.1.22 | - | -
Galactitol-1-phosphate dehydrogenase | Galactitol 1-phosphate + Nicotinamide adenine dinucleotide <=> H+ + Nicotinamide adenine dinucleotide - reduced + D-Tagatose 6-phosphate | cytosol | 1.1.1.251, 1.1.1. | - | -
Phosphofructokinase | ATP + D-Tagatose 6-phosphate => ADP + H+ + D-Tagatose 1,6-biphosphate | cytosol | 2.7.1.11, 2.7.1.144, 2.7.1.56 | - | -
B-galactosidase | H2O + Lactose => D-Galactose + D-Glucose | compartment p | 3.2.1.108, 3.2.1.23 | - | -
Lyxose isomerase | L-Lyxose => L-Xylulose | cytosol | 5.3.1.- | - | -
L-xylulokinase | ATP + L-Xylulose => ADP + H+ + L-Xylulose 5-phosphate | cytosol | 2.7.1.53 | - | -
Malate decarboxylating oxidoreductase (decarboxylating) | D-Malate + Nicotinamide adenine dinucleotide => CO2 + Nicotinamide adenine dinucleotide - reduced + Pyruvate | cytosol | 1.1.1.83 | - | -
D-mannonate hydrolyase | D-Mannonate => 2-Dehydro-3-deoxy-D-gluconate + H2O | cytosol | 4.2.1.8 | - | -
Ribose 5-phosphate phosphatase | H2O + Alpha-D-Ribose 5-phosphate => Phosphate + D-Ribose | compartment p | - | - | -
L-rhamnose isomerase | L-Rhamnose <=> L-Rhamnulose | cytosol | 5.3.1.14 | - | -
Rhamnulokinase | ATP + L-Rhamnulose => ADP + H+ + L-Rhamnulose 1-phosphate | cytosol | 2.7.1.5 | - | -
L(+)-tartrate dehydratase | L-tartrate => H2O + Oxaloacetate | cytosol | 4.2.1.32 | - | -
UDP-N-acetyl-D-galactosamine pyrophosphohydrolase (periplasm) | H2O + UDP-N-acetyl-D-galactosamine => N-Acetyl-D-galactosamine 1-phosphate + 2 H+ + UMP | compartment p | 3.6.1.45 | - | -
N-acetyl-D-galactosamine 1-phosphatase (periplasm) | N-Acetyl-D-galactosamine 1-phosphate + H2O => N-Acetyl-D-galactosamine + Phosphate | compartment p | 3.1.3.10 | - | -
UDP-N-acetyl-D-glucosamine pyrophosphohydrolase (periplasm) | H2O + UDP-N-acetyl-D-glucosamine => N-Acetyl-D-glucosamine 1-phosphate + 2 H+ + UMP | compartment p | 3.6.1.45 | - | -
N-acetyl-D-glucosamine 1-phosphatase (periplasm) | N-Acetyl-D-glucosamine 1-phosphate + H2O => N-Acetyl-D-glucosamine + Phosphate | compartment p | 3.1.3.10 | - | -
UDP-D-glucuronate pyrophosphohydrolase (periplasm) | H2O + UDP-D-glucuronate => D-Glucuronate 1-phosphate + 2 H+ + UMP | compartment p | - | - | -
Glucuronate 1-phosphate phosphatase (periplasm) | D-Glucuronate 1-phosphate + H2O => D-Glucuronate + Phosphate | compartment p | - | - | -
Uridine hydrolase | H2O + Uridine => D-Ribose + Uracil | cytosol | 3.2.2.3 | - | -
Xylose isomerase | D-Xylose <=> D-Xylulose | cytosol | 5.3.1.5 | - | -
Xylulokinase | ATP + D-Xylulose => ADP + H+ + D-Xylulose 5-phosphate | cytosol | 2.7.1.17 | - | -
2-dehydro-D-gluconate reductase (NADH) | 2-Dehydro-D-gluconate + H+ + Nicotinamide adenine dinucleotide - reduced => D-Gluconate + Nicotinamide adenine dinucleotide | cytosol | - | - | -
Glycogen synthase  UDPGlc | UDPglucose => Glycogen C6H10O5 + H+ + UDP | cytosol | - | - | -
Glucan 1 4 alpha glucosidase | Glycogen C6H10O5 + H2O => D-Glucose | cytosol | - | - | -
Glycogen  starch  synthase | H2O + UDPglucose => 1 4 alpha D Glucosyl n C6H12O6 + H+ + UDP | cytosol | - | - | -
1 4 alpha glucan branching enzyme | 1 4 alpha D Glucosyl n C6H12O6 => Glycogen C6H10O5 + H2O | cytosol | - | - | -
Alpha alpha trehalase  vacuolar | H2O + Trehalose => 2 D-Glucose | vacuole | 3.2.1.28 | - | -
Arginine deiminase | L-Arginine + H2O => L-Citrulline + Ammonium | cytosol | 3.5.3.6 | - | -
Sucrose hydrolyzing enzyme | H2O + Sucrose => D-Fructose + D-Glucose | cytosol | 2.4.1.10, 2.4.1.4, 2.4.1.9 | - | -
Chitobiose-6-phosphate hydrolase | Chitobiose-6-phosphate + H2O => N-Acetyl-D-glucosamine 6-phosphate + N-Acetyl-D-glucosamine | cytosol | - | - | -
Cellobiose hydrolase | Cellobiose => 2 D-Glucose | cytosol | 3.2.1.21, 3.2.1.74 | - | -
L LACDm | 2 Ferricytochrome c C42H52FeN8O6S2 + L-Lactate => 2 Ferrocytochrome c C42H53FeN8O6S2 + Pyruvate | mitochondrion | - | - | -
2hh24dd hydratase | 2-Hydroxyhepta-2-4-dienedioate + H2O => 2,4-Dihydroxyhept-2-enedioate | cytosol | - | - | -
2,4-dihydroxyhept-2-ene-1,7-dioic acid aldolase | 2,4-Dihydroxyhept-2-enedioate => Pyruvate + Succinic semialdehyde | cytosol | 4.1.2, 4.1.2.52 | - | -
2-Deoxy-5-Keto-D-gluconate kinase | ATP + 2-Deoxy-5-keto-D-gluconic acid => ADP + 2-Deoxy-5-keto-D-gluconic acid 6-phosphate + H+ | cytosol | 2.7.1.92 | - | -
2-Deoxy-5-keto-D-gluconate 6-phosphate aldolase | 2-Deoxy-5-keto-D-gluconic acid 6-phosphate => Dihydroxyacetone phosphate + Malonate semialdehyde | cytosol | 4.1.2.29 | - | -
Tricarballylate oxidase | Ubiquinone-8 + Tricarballylate => Cis-Aconitate + Ubiquinol-8 | cytosol | - | - | -
Alcohol dehydrogenase (butanol) | Butanol + Nicotinamide adenine dinucleotide <=> Butanal + H+ + Nicotinamide adenine dinucleotide - reduced | cytosol | 1.1.1, 1.1.1.- | - | -
Butyraldehyde:ferredoxin oxidoreductase | Butanal + Ferredoxin (oxidized form 4:2) + H2O => Butyrate (n-C4:0) + Ferredoxin (reduced form 4:2) + 3 H+ | cytosol | - | - | -
Aldehyde dehydrogenase (butanal, NAD) | Butanal + H2O + Nicotinamide adenine dinucleotide => Butyrate (n-C4:0) + 2 H+ + Nicotinamide adenine dinucleotide - reduced | cytosol | - | - | -
4-methyl-2-oxopentaoate dehydrogenase (ferredoxin) | 4-Methyl-2-oxopentanoate + Coenzyme A + Ferredoxin (oxidized form 4:2) => CO2 + Ferredoxin (reduced form 4:2) + H+ + Isovaleryl-CoA | cytosol | - | - | -
3-methyl-2-oxobutanoate dehydrogenase (ferredoxin) | 3-Methyl-2-oxobutanoate + Coenzyme A + Ferredoxin (oxidized form 4:2) => CO2 + Ferredoxin (reduced form 4:2) + H+ + Isobutyryl-CoA | cytosol | - | - | -
Myo-Inositol:oxygen oxidoreductase | Myo-Inositol + O2 => D-Glucuronate + H2O + H+ | cytosol | 1.13.99.1 | - | -
Propane-1,2-diol:NADP+ 1-oxidoreductase | H+ + D-Lactaldehyde + Nicotinamide adenine dinucleotide phosphate - reduced => (R)-Propane-1,2-diol + Nicotinamide adenine dinucleotide phosphate | cytosol | 1.1.1 | - | -
Propanoyl-CoA:NADP+ 2-oxidoreductase | H+ + Nicotinamide adenine dinucleotide phosphate - reduced + Propenoyl-CoA => Nicotinamide adenine dinucleotide phosphate + Propanoyl-CoA | cytosol | 1.3.1.-, 1.3.1.84 | - | -
D-xylonate dehydratase | D-Xylonate <=> 2-dehydro-3-deoxy-D-arabinonate + H2O | cytosol | - | - | -
7-?-hydroxysteroid dehydrogenase | Cholate c + Nicotinamide adenine dinucleotide => 3?,12?-dihydroxy-7-oxo-5?-cholan-24-oate + H+ + Nicotinamide adenine dinucleotide - reduced | cytosol | - | - | -
Hydroxyphenylacetyl-CoA thioesterase | 3,4-dihydroxyphenylacetyl-CoA + H2O => 3-4-Dihydroxyphenylacetate + Coenzyme A + H+ | cytosol | - | - | -
Chito-oligosaccharide mono-deacetylase | Diacetylchitobiose-6-phosphate + H2O => Acetate + N-monoacetylchitobiose 6'-phosphate | cytosol | - | - | -
Monoacetylchitobiose-6-phosphate hydrolase | H2O + N-monoacetylchitobiose 6'-phosphate => N-Acetyl-D-glucosamine 6-phosphate + D-Glucosamine | cytosol | - | - | -
Erythrose-4-phosphate phosphatase | D-Erythrose 4-phosphate + H2O => D-erythrose + Phosphate | cytosol | - | - | -
3-phosphohydroxypyruvate phosphatase | 3-Phosphohydroxypyruvate + H2O => Hydroxypyruvate + Phosphate | cytosol | - | - | -
Hydroxypyruvate reductase (NADH) | H+ + Hydroxypyruvate + Nicotinamide adenine dinucleotide - reduced => (R)-Glycerate + Nicotinamide adenine dinucleotide | cytosol | 1.1.1.26, 1.1.1.29, 1.1.1.81 | - | -
Hydroxypyruvate reductase (NADPH) | H+ + Hydroxypyruvate + Nicotinamide adenine dinucleotide phosphate - reduced => (R)-Glycerate + Nicotinamide adenine dinucleotide phosphate | cytosol | 1.1.1, 1.1.1.79, 1.1.1.81 | - | -
?-D-ribose 1-methylphosphonate 5-triphosphate synthase | ATP + Methylphosphonic acid => Adenine + ?-D-ribose-1-methylphosphonate-5-triphosphate | cytosol | - | - | -
RPnTP hydrolase | H2O + ?-D-ribose-1-methylphosphonate-5-triphosphate => H+ + Diphosphate + ?-D-ribose-1-methylphosphonate 5-phosphate | cytosol | - | - | -
Carbon-phosphorous lyase | ?-D-ribose-1-methylphosphonate 5-phosphate => Methane + 5-phospho-?-D-ribose 1,2-cyclic phosphate | cytosol | - | - | -
5-phospho-?-D-ribosyl 1,2-cyclic phosphate phosphodiesterase | H2O + 5-phospho-?-D-ribose 1,2-cyclic phosphate => H+ + D-Ribose 1,5-bisphosphate | cytosol | - | - | -
L-rhamnonate dehydratase | L-rhamnonate <=> H2O + 2-dehydro-3-deoxy-L-rhamnonate | cytosol | - | - | -
Sulfoquinovosidase | H2O + 1-(?-D-sulfoquinovosyl)glycerol => Glycerol + Sulphoquinovose | cytosol | - | - | -
Sulfoquinovose isomerase | Sulphoquinovose => 6-deoxy-6-sulphofructose | cytosol | - | - | -
6-deoxy-6-sulfofructose kinase | ATP + 6-deoxy-6-sulphofructose => ADP + H+ + 6-deoxy-6-sulphofructose 1-phosphate | cytosol | - | - | -
6-deoxy-6-sulfofructose-1-phosphate aldolase | 6-deoxy-6-sulphofructose 1-phosphate => Dihydroxyacetone phosphate + Sulpholactaldehyde | cytosol | - | - | -
3-sulfolactaldehyde reductase | H+ + Nicotinamide adenine dinucleotide - reduced + Sulpholactaldehyde => 2,3-Dihydroxypropane-1-sulfonate + Nicotinamide adenine dinucleotide | cytosol | - | - | -
Gamma-glutamyl-gamma-aminobutyric acid hydrolase | Gamma-glutamyl-gamma aminobutyric acid + H2O => 4-Aminobutanoate + L-Glutamate | cytosol | 3.5.1.94 | - | -
Gamma glutamyl putrescine synthase | ATP + L-Glutamate + Putrescine => ADP + Gamma-glutamyl-putrescine + H+ + Phosphate | cytosol | 6.3.1.11 | - | -
Gamma glutamyl putrescine oxidase | Gamma-glutamyl-putrescine + H2O + O2 => Gamma-glutamyl-gamma-butyraldehyde + Hydrogen peroxide + Ammonium | cytosol | - | - | -
Gamma-glutamyl-gamma aminobutyric acid dehydrogenase | Gamma-glutamyl-gamma-butyraldehyde + H2O + Nicotinamide adenine dinucleotide phosphate => Gamma-glutamyl-gamma aminobutyric acid + 2 H+ + Nicotinamide adenine dinucleotide phosphate - reduced | cytosol | 1.2.1.- | - | -